O-Antigen nucleotide sugar biosynthesis - Pseudomonas sp. HS6
KEGG pathway pshs00541
Organism: Pseudomonas sp. HS6 (Prokaryotes > Bacteria > other Gammaproteobacteria > Pseudomonas)
Projected from a reference pathway through KEGG orthologs, so not all of it need apply to this organism.
Class: Metabolism > Glycan biosynthesis and metabolism

Und-P-alpha-L-Ara4N biosynthesis, UDP-Glc => UDP-L-Ara4FN => Und-P-alpha-L-Ara4N (module M00761, complete in this genome)
Step 1: UDP-glucose => UDP-glucuronate. UDP-glucose + H2O + 2 NAD+ <=> UDP-glucuronate + 2 NADH + 2 H+ (R00286, EC 1.1.1.22). Catalysed by UDPglucose 6-dehydrogenase: JJN09_05160, JJN09_24145.
Step 2: UDP-glucuronate => UDP-L-Ara4O. UDP-glucuronate + NAD+ <=> UDP-L-Ara4O + CO2 + NADH + H+ (R07658, EC 1.1.1.305). Catalysed by UDP-4-amino-4-deoxy-L-arabinose formyltransferase / UDP-glucuronic acid dehydrogenase (UDP-4-keto-hexauronic acid decarboxylating): arnA (JJN09_05185).
Step 3: UDP-L-Ara4O => UDP-L-Ara4N. UDP-L-Ara4O + L-Glutamate <=> UDP-L-Ara4N + 2-Oxoglutarate (R07659, EC 2.6.1.87). Catalysed by UDP-4-amino-4-deoxy-L-arabinose-oxoglutarate aminotransferase: arnB (JJN09_05195).
Step 4: UDP-L-Ara4N => UDP-L-Ara4FN. 10-Formyltetrahydrofolate + UDP-L-Ara4N <=> Tetrahydrofolate + UDP-L-Ara4FN (R07660, EC 2.1.2.13). Catalysed by UDP-4-amino-4-deoxy-L-arabinose formyltransferase / UDP-glucuronic acid dehydrogenase (UDP-4-keto-hexauronic acid decarboxylating): arnA.
Step 5: UDP-L-Ara4FN => Undecaprenyl phosphate alpha-L-Ara4FN. UDP-L-Ara4FN + di-trans,poly-cis-Undecaprenyl phosphate <=> Undecaprenyl phosphate alpha-L-Ara4FN + UDP (R07661, EC 2.4.2.53). Catalysed by undecaprenyl-phosphate 4-deoxy-4-formamido-L-arabinose transferase: arnC (JJN09_05190).
Step 6: Undecaprenyl phosphate alpha-L-Ara4FN => Undecaprenyl phosphate alpha-L-Ara4N. Undecaprenyl phosphate alpha-L-Ara4FN + H2O <=> Undecaprenyl phosphate alpha-L-Ara4N + Formate (R07662, EC 3.5.1.-). Catalysed by undecaprenyl phosphate-alpha-L-ara4FN deformylase: JJN09_05180.

CMP-KDO biosynthesis, ribulose-5P => CMP-KDO (module M00063, complete in this genome)
Step 1: D-Ribulose 5-phosphate <=> D-Arabinose 5-phosphate. D-Arabinose 5-phosphate <=> D-Ribulose 5-phosphate (R01530, EC 5.3.1.13). Catalysed by arabinose-5-phosphate isomerase: JJN09_03020.
Step 2: D-Arabinose 5-phosphate => 3-Deoxy-D-manno-octulosonate 8-phosphate. 3-Deoxy-D-manno-octulosonate 8-phosphate + Orthophosphate <=> Phosphoenolpyruvate + D-Arabinose 5-phosphate + H2O (R03254, EC 2.5.1.55). Catalysed by 2-dehydro-3-deoxyphosphooctonate aldolase (KDO 8-P synthase): kdsA (JJN09_01760).
Step 3: 3-Deoxy-D-manno-octulosonate 8-phosphate => 3-Deoxy-D-manno-octulosonate. 3-Deoxy-D-manno-octulosonate 8-phosphate + H2O <=> 3-Deoxy-D-manno-octulosonate + Orthophosphate (R03350, EC 3.1.3.45). Catalysed by 3-deoxy-D-manno-octulosonate 8-phosphate phosphatase (KDO 8-P phosphatase): JJN09_03025.
Step 4: 3-Deoxy-D-manno-octulosonate => CMP-3-deoxy-D-manno-octulosonate. CTP + 3-Deoxy-D-manno-octulosonate <=> Diphosphate + CMP-3-deoxy-D-manno-octulosonate (R03351, EC 2.7.7.38). Catalysed by 3-deoxy-manno-octulosonate cytidylyltransferase (CMP-KDO synthetase): kdsB (JJN09_17085).

dTDP-L-Rha biosynthesis, Glc-1P => dTDP-L-Rha (module M00793, complete in this genome)
Step 1: D-Glucose 1-phosphate => dTDP-glucose. dTTP + D-Glucose 1-phosphate <=> Diphosphate + dTDP-glucose (R02328, EC 2.7.7.24). Catalysed by glucose-1-phosphate thymidylyltransferase: rfbA (JJN09_03820), rfbA (JJN09_17655).
Step 2: dTDP-glucose => dTDP-4-oxo-6-deoxy-D-glucose. dTDP-glucose <=> dTDP-4-oxo-6-deoxy-D-glucose + H2O (R06513, EC 4.2.1.46). Catalysed by dTDP-glucose 4,6-dehydratase: rfbB (JJN09_03825), rfbB (JJN09_17645).
Step 3: dTDP-4-oxo-6-deoxy-D-glucose <=> dTDP-4-dehydro-beta-L-rhamnose (R06514, EC 5.1.3.13). Catalysed by dTDP-4-dehydrorhamnose 3,5-epimerase: rfbC (JJN09_24280), rfbC (JJN09_25490).
Step 4: dTDP-4-dehydro-beta-L-rhamnose => dTDP-L-rhamnose. dTDP-L-rhamnose + NADP+ <=> dTDP-4-dehydro-beta-L-rhamnose + NADPH + H+ (R02777, EC 1.1.1.133). Catalysed by dTDP-4-dehydrorhamnose reductase: rfbD (JJN09_17650), JJN09_22925.

UDP-QuiNAc biosynthesis, UDP-GlcNAc => UDP-QuiNAc (module M01009, complete in this genome)
Step 1: UDP-N-acetyl-alpha-D-glucosamine => UDP-2-acetamido-4-dehydro-2,6-dideoxyglucose. UDP-N-acetyl-alpha-D-glucosamine <=> UDP-2-acetamido-4-dehydro-2,6-dideoxyglucose + H2O (R10266, EC 4.2.1.135). Catalysed by UDP-N-acetylglucosamine 4,6-dehydratase: JJN09_17745.
Step 2: UDP-2-acetamido-4-dehydro-2,6-dideoxyglucose => UDP-2-acetamido-2,6-dideoxy-alpha-D-glucose. UDP-2-acetamido-4-dehydro-2,6-dideoxyglucose + NADPH + H+ <=> UDP-2-acetamido-2,6-dideoxy-alpha-D-glucose + NADP+ (R12556, EC 1.1.1.426). Catalysed by UDP-N-acetyl-alpha-D-quinovosamine dehydrogenase: JJN09_17725. Alternatively: UDP-2-acetamido-4-dehydro-2,6-dideoxyglucose + NADH + H+ <=> UDP-2-acetamido-2,6-dideoxy-alpha-D-glucose + NAD+ (R12760, EC 1.1.1.426). Catalysed by UDP-N-acetyl-alpha-D-quinovosamine dehydrogenase: JJN09_17725.

GDP-D-Rha biosynthesis, GDP-Man => GDP-D-Rha (module M01018, complete in this genome)
Step 1: GDP-mannose => GDP-4-dehydro-6-deoxy-D-mannose. GDP-mannose <=> GDP-4-dehydro-6-deoxy-D-mannose + H2O (R00888, EC 4.2.1.47). Catalysed by GDPmannose 4,6-dehydratase: gmd (JJN09_20010).
Step 2: GDP-4-dehydro-6-deoxy-D-mannose => GDP-6-deoxy-D-mannose. GDP-6-deoxy-D-mannose + NAD+ <=> GDP-4-dehydro-6-deoxy-D-mannose + NADH + H+ (R03397, EC 1.1.1.281). Catalysed by GDP-4-dehydro-6-deoxy-D-mannose reductase: JJN09_20005. Alternatively: GDP-6-deoxy-D-mannose + NADP+ <=> GDP-4-dehydro-6-deoxy-D-mannose + NADPH + H+ (R03399, EC 1.1.1.281). Catalysed by GDP-4-dehydro-6-deoxy-D-mannose reductase: JJN09_20005.

ADP-LDmanHep biosynthesis, sedoheptulose-7P => ADP-LDmanHep (module M00064, partly present)
Step 1: Sedoheptulose 7-phosphate <=> D-glycero-beta-D-manno-Heptose 7-phosphate (R05645, EC 5.3.1.28). Catalysed by D-sedoheptulose 7-phosphate isomerase: JJN09_28490.
Step 2: D-glycero-beta-D-manno-Heptose 7-phosphate => D-glycero-beta-D-manno-Heptose 1,7-bisphosphate. ATP + D-glycero-beta-D-manno-Heptose 7-phosphate <=> ADP + D-glycero-beta-D-manno-Heptose 1,7-bisphosphate (R05646, EC 2.7.1.167). Catalysed by D-beta-D-heptose 7-phosphate kinase / D-beta-D-heptose 1-phosphate adenosyltransferase: hldE (JJN09_16060).
Step 3: D-glycero-beta-D-manno-Heptose 1,7-bisphosphate => D-glycero-beta-D-manno-Heptose 1-phosphate. D-glycero-beta-D-manno-Heptose 1,7-bisphosphate + H2O <=> D-glycero-beta-D-manno-Heptose 1-phosphate + Orthophosphate (R05647, EC 3.1.3.82). Catalysed by D-glycero-D-manno-heptose 1,7-bisphosphate phosphatase: gmhB (JJN09_25960).
Step 4: D-glycero-beta-D-manno-Heptose 1-phosphate => ADP-D-glycero-beta-D-manno-heptose. ATP + D-glycero-beta-D-manno-Heptose 1-phosphate <=> Diphosphate + ADP-D-glycero-beta-D-manno-heptose (R05644, EC 2.7.7.70). Catalysed by D-beta-D-heptose 7-phosphate kinase / D-beta-D-heptose 1-phosphate adenosyltransferase: hldE.
Step 5: ADP-D-glycero-beta-D-manno-heptose => ADP-L-glycero-beta-D-manno-heptose. Reaction R05176. No gene is listed for this step.

CDP-Abe biosynthesis, Glc-1P => CDP-Abe (module M01030, partly present)
Step 1: D-Glucose 1-phosphate <=> CDP-glucose. CTP + D-Glucose 1-phosphate <=> Diphosphate + CDP-glucose (R00956, EC 2.7.7.33). Catalysed by glucose-1-phosphate cytidylyltransferase: rfbF (JJN09_24270).
Step 2: CDP-glucose => CDP-4-dehydro-6-deoxy-D-glucose. CDP-glucose <=> CDP-4-dehydro-6-deoxy-D-glucose + H2O (R02426, EC 4.2.1.45). Catalysed by CDP-glucose 4,6-dehydratase: rfbG (JJN09_24275).
Step 3: CDP-4-dehydro-6-deoxy-D-glucose => CDP-4-dehydro-3,6-dideoxy-D-glucose. CDP-4-dehydro-3,6-dideoxy-D-glucose + NAD+ + H2O <=> CDP-4-dehydro-6-deoxy-D-glucose + NADH + H+ (R03391, EC 1.17.1.1). Catalysed by CDP-4-dehydro-6-deoxyglucose reductase, E3: JJN09_18735. Alternatively: CDP-4-dehydro-3,6-dideoxy-D-glucose + NADP+ + H2O <=> CDP-4-dehydro-6-deoxy-D-glucose + NADPH + H+ (R03392, EC 1.17.1.1). Catalysed by CDP-4-dehydro-6-deoxyglucose reductase, E3: JJN09_18735.
Step 4: CDP-4-dehydro-3,6-dideoxy-D-glucose => CDP-abequose. Reaction R08711. No gene is listed for this step.

GDP-DDmanHep biosynthesis, sedoheptulose-7P => GDP-DDmanHep (module M01028, partly present)
Step 1: Sedoheptulose 7-phosphate <=> D-glycero-alpha-D-manno-Heptose 7-phosphate (R09769, EC 5.3.1.28). Catalysed by D-sedoheptulose 7-phosphate isomerase: JJN09_28490.
Step 2: D-glycero-alpha-D-manno-Heptose 7-phosphate => D-glycero-alpha-D-manno-Heptose 1,7-bisphosphate. Reaction R09770. No gene is listed for this step.
Step 3: D-glycero-alpha-D-manno-Heptose 1,7-bisphosphate => D-glycero-alpha-D-manno-Heptose 1-phosphate. D-glycero-alpha-D-manno-Heptose 1,7-bisphosphate + H2O <=> D-glycero-alpha-D-manno-Heptose 1-phosphate + Orthophosphate (R09771, EC 3.1.3.83). Catalysed by D-glycero-D-manno-heptose 1,7-bisphosphate phosphatase: gmhB.
Step 4: D-glycero-alpha-D-manno-Heptose 1-phosphate => GDP-D-glycero-alpha-D-manno-heptose. Reaction R09772. No gene is listed for this step.

Further reactions
- UDP-N-acetyl-alpha-D-glucosamine => UDP-2-acetamido-2,6-dideoxy-beta-L-arabino-hexos-4-ulose. UDP-N-acetyl-alpha-D-glucosamine <=> UDP-2-acetamido-2,6-dideoxy-beta-L-arabino-hexos-4-ulose + H2O (R09697, EC 4.2.1.115). Catalysed by UDP-N-acetylglucosamine 4,6-dehydratase: pseB (JJN09_24305).
- Pseudaminic acid => CMP-pseudaminic acid. Pseudaminic acid + CTP <=> CMP-pseudaminic acid + Diphosphate (R09843, EC 2.7.7.81). Catalysed by pseudaminic acid cytidylyltransferase: pseF (JJN09_24320).
- UDP-N-acetyl-alpha-D-glucosamine <=> UDP-N-acetyl-D-mannosamine (R00420, EC 5.1.3.14). Catalysed by UDP-N-acetylglucosamine 2-epimerase (non-hydrolysing): wecB (JJN09_04310).
- D-Mannose 1-phosphate <=> GDP-mannose. GTP + D-Mannose 1-phosphate <=> Diphosphate + GDP-mannose (R00885, EC 2.7.7.13). Catalysed by mannose-1-phosphate guanylyltransferase / mannose-6-phosphate isomerase: JJN09_02595, JJN09_20015.
- D-Glucose 1-phosphate <=> UDP-glucose. UTP + D-Glucose 1-phosphate <=> Diphosphate + UDP-glucose (R00289, EC 2.7.7.9). Catalysed by UTP--glucose-1-phosphate uridylyltransferase: galU (JJN09_04810), galU (JJN09_10600).
- N-Acetyl-alpha-D-glucosamine 1-phosphate => UDP-N-acetyl-alpha-D-glucosamine. UTP + N-Acetyl-alpha-D-glucosamine 1-phosphate <=> Diphosphate + UDP-N-acetyl-alpha-D-glucosamine (R00416, EC 2.7.7.23). Catalysed by bifunctional UDP-N-acetylglucosamine pyrophosphorylase / glucosamine-1-phosphate N-acetyltransferase: glmU (JJN09_25830).

Modules complete in this genome
- CMP-KDO biosynthesis, ribulose-5P => CMP-KDO (M00063)
- Und-P-alpha-L-Ara4N biosynthesis, UDP-Glc => UDP-L-Ara4FN => Und-P-alpha-L-Ara4N (M00761)
- dTDP-L-Rha biosynthesis, Glc-1P => dTDP-L-Rha (M00793)
- UDP-QuiNAc biosynthesis, UDP-GlcNAc => UDP-QuiNAc (M01009)
- GDP-D-Rha biosynthesis, GDP-Man => GDP-D-Rha (M01018)
